230_or_mb1_mdr_rdr_dp_mb2_lib_bz_fix (JorgeAEP/JorgeEspejel_MasterThesis): Energy Production and Conversion
Organism: an organism or community that the file does not name
4 reactions and 3 genes.
The model file names no subsystems; reactions are grouped by the subsystem or pathway that their identifiers have in BiGG, VMH, KEGG or MetaCyc, so a group may be only a fragment of its pathway.

1. FADH2 dehydrogenase (menaquinone 7 as acceptor) (FADH2D)
   FADH2 + Menaquinone 7 -> FAD + Menaquinol 7  (cytosol)
   Genes: OLAFBI_02032

2. Lactate-quinone oxidoreductase (L_LACD3_1)
   L-Lactate + Menaquinone 7 -> Menaquinol 7 + Pyruvate  (cytosol)
   Genes: OLAFBI_04699

3. Malate dehydrogenase (menaquinone 7 as acceptor) (MDH3_1)
   L-Malate + Menaquinone 7 -> Menaquinol 7 + Oxaloacetate  (cytosol)
   Genes: OLAFBI_04699

4. Phosphofructokinase (s7p) (PFK_4)
   ATP + Sedoheptulose 7-phosphate -> ADP + Sedoheptulose 1,7-bisphosphate + H+  (cytosol)
   Genes: OLAFBI_01537

Genes: OLAFBI_02032, OLAFBI_04699, OLAFBI_01537